# Cardiolipin Biosynthesis CL(16:0/20:4(5Z,8Z,11Z,14Z)/18:2(9Z,12Z)/20:4(5Z,8Z,11Z,14Z)) (SMP0077521, PW078537)

Organism: Bos taurus
Category: Metabolite Pathway / Metabolic
Propagated by homology from SMP0027324

## Description
Cardiolipin (CL) is an important component of the inner mitochondrial membrane where it constitutes about 20% of the total lipid composition. It is essential for the optimal function of numerous enzymes that are involved in mitochondrial energy metabolism. (Wikipedia) Cardiolipin biosynthesis occurs mainly in the mitochondria, but there also exists an alternative synthesis route for CDP-diacylglycerol that takes place in the endoplasmic reticulum. This second route may supplement this pathway. All membrane-localized enzymes are coloured dark green in the image. First, dihydroxyacetone phosphate (or glycerone phosphate) from glycolysis is used by the cytosolic enzyme glycerol-3-phosphate dehydrogenase [NAD(+)] to synthesize sn-glycerol 3-phosphate. Second, the mitochondrial outer membrane enzyme glycerol-3-phosphate acyltransferase esterifies an acyl-group to the sn-1 position of sn-glycerol 3-phosphate to form 1-acyl-sn-glycerol 3-phosphate (lysophosphatidic acid or LPA). Third, the enzyme 1-acyl-sn-glycerol-3-phosphate acyltransferase converts LPA into phosphatidic acid (PA or 1,2-diacyl-sn-glycerol 3-phosphate) by esterifying an acyl-group to the sn-2 position of the glycerol backbone. PA is then transferred to the inner mitochondrial membrane to continue cardiolipin synthesis. Fourth, magnesium-dependent phosphatidate cytidylyltransferase catalyzes the conversion of PA into CDP-diacylglycerol. Fifth, CDP-diacylglycerol--glycerol-3-phosphate 3-phosphatidyltransferase synthesizes phosphatidylglycerophosphate (PGP). Sixth, phosphatidylglycerophosphatase and protein-tyrosine phosphatase dephosphorylates PGP to form phosphatidylglycerol (PG). Last, cardiolipin synthase catalyzes the synthesis of cardiolipin by transferring a phosphatidyl group from a second CDP-diacylglycerol to PG. It requires a divalent metal cation cofactor.

## Reactions and transport
1. NADH + Dihydroxyacetone phosphate + Hydrogen Ion => NAD + Glycerol 3-phosphate; catalyst: Glycerol-3-phosphate dehydrogenase [NAD(+)], cytoplasmic (GPD1)
2. Palmityl-CoA + Glycerol 3-phosphate => Coenzyme A + LPA(16:0/0:0); catalyst: Dihydroxyacetone phosphate acyltransferase (GNPAT)
3. Arachidonyl-CoA + LPA(16:0/0:0) => Coenzyme A + PA(16:0/20:4(5Z,8Z,11Z,14Z)); catalyst: 1-acyl-sn-glycerol-3-phosphate acyltransferase delta (AGPAT4)
4. Transport: PA(16:0/20:4(5Z,8Z,11Z,14Z)) [Mitochondrial Outer Membrane] => PA(16:0/20:4(5Z,8Z,11Z,14Z)) [Mitochondrial Inner Membrane]
5. Cytidine triphosphate + PA(16:0/20:4(5Z,8Z,11Z,14Z)) => CDP-DG(16:0/20:4(5Z,8Z,11Z,14Z)) + Pyrophosphate; catalyst: Phosphatidate cytidylyltransferase 2 (CDS2); EC 2.7.7.41
6. CDP-DG(16:0/20:4(5Z,8Z,11Z,14Z)) + Glycerol 3-phosphate => Cytidine monophosphate + PGP(16:0/20:4(5Z,8Z,11Z,14Z)); catalyst: CDP-diacylglycerol--glycerol-3-phosphate 3-phosphatidyltransferase, mitochondrial (PGS1); EC 2.7.8.5
7. Water + PGP(16:0/20:4(5Z,8Z,11Z,14Z)) => PG(16:0/20:4(5Z,8Z,11Z,14Z)) + Phosphate; catalyst: Protein tyrosine phosphatase, mitochondrial 1 (PTPMT1)
8. PG(16:0/20:4(5Z,8Z,11Z,14Z)) + CDP-DG(18:2(9Z,12Z)/20:4(5Z,8Z,11Z,14Z)) => Cytidine monophosphate + CL(16:0/20:4(5Z,8Z,11Z,14Z)/18:2(9Z,12Z)/20:4(5Z,8Z,11Z,14Z)); catalyst: CRLS1 protein (CRLS1)

## Linked pathways
Glycolysis via Dihydroxyacetone phosphate

## Proteins
Glycerol-3-phosphate dehydrogenase [NAD(+)], cytoplasmic (GPD1, Q5EA88); Phosphatidate cytidylyltransferase 2 (CDS2, A0JNC1); Dihydroxyacetone phosphate acyltransferase (GNPAT, A4IF87); CDP-diacylglycerol--glycerol-3-phosphate 3-phosphatidyltransferase, mitochondrial (PGS1, Q2KJ28); CRLS1 protein (CRLS1, A5PJS7); Protein tyrosine phosphatase, mitochondrial 1 (PTPMT1, Q2NKZ7); 1-acyl-sn-glycerol-3-phosphate acyltransferase delta (AGPAT4, Q5E9R2)

## Metabolites
Arachidonyl-CoA; CDP-DG(16:0/20:4(5Z,8Z,11Z,14Z)); CDP-DG(18:2(9Z,12Z)/20:4(5Z,8Z,11Z,14Z)); CL(16:0/20:4(5Z,8Z,11Z,14Z)/18:2(9Z,12Z)/20:4(5Z,8Z,11Z,14Z)); Coenzyme A; Cytidine monophosphate; Cytidine triphosphate; Dihydroxyacetone phosphate; Glycerol 3-phosphate; Hydrogen Ion; LPA(16:0/0:0); NAD; NADH; PA(16:0/20:4(5Z,8Z,11Z,14Z)); PG(16:0/20:4(5Z,8Z,11Z,14Z)); PGP(16:0/20:4(5Z,8Z,11Z,14Z)); Palmityl-CoA; Phosphate; Pyrophosphate; Water

## References
PMID 22409430, PMID 16305752, PMID 19393038